One subsystem of ModelinRefCondition_25dhpp (SystemsBioinformatics/cbmpy), a genome-scale metabolic model of an organism or community that the file does not name: 19 reactions.
The model file names no subsystems; reactions are grouped by the subsystem or pathway that their identifiers have in BiGG, VMH, KEGG or MetaCyc, so a group may be only a fragment of its pathway.

1. precorrin-6A reductase, EC 1.3.1.54
   H+ + NADPH + Precorrin 6A => NADP+ + Precorrin 6B  (cytosol)

2. precorrin-6Y C5,15-methyltransferase (decarboxylating), EC 2.1.1.132
   2 S-Adenosyl-L-methionine + Precorrin 6B => 2 H+ + CO2 + 2 S-Adenosyl-L-homocysteine + Precorrin 8  (cytosol)

3. Hydrogenobyrinate  <=> Hydrogenobyrinate a,c diamide
   2 ATP + H2O + 2 L-Glutamine + Reduced ferredoxin + Hydrogenobyrinate => 2 ADP + H+ + Diphosphate + 2 L-Glutamate + Oxidized ferredoxin + Hydrogenobyrinate a,c diamide  (cytosol)

4. chlorophyll a synthase, EC 2.5.1.62
   H+ + Chlorophyllide a + Phytyl diphosphate => Diphosphate + Chlorophyll a  (cytosol)

5. precorrin-2 C20-methyltransferase, EC 2.1.1.130
   S-Adenosyl-L-methionine + dihydrosirohydrochlorin => H+ + S-Adenosyl-L-homocysteine + Precorrin 3 A  (cytosol)

6. Precorrin 3A + Oxygen <=> Precorrin 3B
   H+ + 0.5 O2 + Precorrin 3 A => Precorrin 3B  (cytosol)

7. precorrin-3B C17-methyltransferase, EC 2.1.1.131
   S-Adenosyl-L-methionine + Precorrin 3B => 3 H+ + S-Adenosyl-L-homocysteine + Precorrin 4  (cytosol)

8. precorrin-4 C11-methyltransferase, EC 2.1.1.133
   S-Adenosyl-L-methionine + Precorrin 4 => H+ + S-Adenosyl-L-homocysteine + Precorrin 5  (cytosol)

9. cob(I)yrinic acid a,c-diamide adenosyltransferase, EC 2.5.1.17
   ATP + H+ + Cob(I)yrinate a,c diamide => Adenosyl cobyrinate diamide + Inorganic triphosphate  (cytosol)

10. uroporphyrinogen decarboxylase (uroporphyrinogen I), EC 4.1.1.37
   4 H+ + Uroporphyrinogen I => 4 CO2 + Coproporphyrinogen I  (cytosol)

11. Mg-protoporphyrin IX magnesium-lyase, EC 6.6.1.1
   ATP + H2O + Protoporphyrin + magnesium <=> ADP + 3 H+ + Phosphate + Magnesium protoporphyrin  (cytosol)

12. S-adenosyl-L-methionine_magnesium-protoporphyrin-IX O-methyltransferase, EC 2.1.1.11
   S-Adenosyl-L-methionine + Magnesium protoporphyrin => S-Adenosyl-L-homocysteine + Magnesium protoporphyrin monomethyl ester  (cytosol)

13. magnesium-protoporphyrin-IX 13-monomethyl ester,NADPH_h2o oxidoreductase (hydroxylating)
   H2O + NADP+ + Magnesium protoporphyrin monomethyl ester => H+ + NADPH + 13(1)-Hydroxy-magnesium-protoporphyrin IX 13-monomethyl ester  (cytosol)

14. magnesium-protoporphyrin-IX 13-monomethyl ester,NADPH_oxygen oxidoreductase (hydroxylating), EC 1.14.13.81
   H+ + O2 + NADPH + 13(1)-Hydroxy-magnesium-protoporphyrin IX 13-monomethyl ester => 2 H2O + NADP+ + 13(1)-Oxo-magnesium-protoporphyrin IX 13-monomethyl ester  (cytosol)

15. magnesium-protoporphyrin-IX 13-monomethyl ester NADPH_oxygen oxidoreductase (hydroxylating), EC 1.14.13.81
   H+ + O2 + NADPH + 13(1)-Oxo-magnesium-protoporphyrin IX 13-monomethyl ester => 2 H2O + NADP+ + Divinylprotochlorophyllide  (cytosol)

16. divinyl protochlorophyllide a 8-vinyl-reductase, EC 1.3.1.75
   H+ + NADPH + Divinylprotochlorophyllide => NADP+ + Protochlorophyllide  (cytosol)

17. magnesium-protoporphyrin-IX 13-monomethyl ester,NADPH
   NADP+ + 13(1)-Oxo-magnesium-protoporphyrin IX 13-monomethyl ester => H+ + NADPH + Divinylprotochlorophyllide  (cytosol)

18. magnesium-protoporphyrin-IX 13-monomethyl ester,NADPH
   NADP+ + 13(1)-Hydroxy-magnesium-protoporphyrin IX 13-monomethyl ester => H+ + NADPH + 13(1)-Oxo-magnesium-protoporphyrin IX 13-monomethyl ester  (cytosol)

19. magnesium-protoporphyrin-IX 13-monomethyl ester,NADPH_oxygen oxidoreductase (hydroxylating), EC 1.14.13.81
   H+ + O2 + NADPH + Magnesium protoporphyrin monomethyl ester => H2O + NADP+ + 13(1)-Hydroxy-magnesium-protoporphyrin IX 13-monomethyl ester  (cytosol)

Subsystem: Porphyrin and chlorophyll metabolism